Pathway: Oxidative phosphorylation - Streptomyces sp. S6
KEGG pathway stry00190
Organism: Streptomyces sp. S6 (Prokaryotes > Bacteria > Actinomycetota > Streptomyces)
Genes are placed on KEGG's reference pathway by orthology. The organism may not use every step.
Class: Metabolism > Energy metabolism

## Reactions
- Succinate + Quinone => Fumarate + Hydroquinone. Quinone + Succinate <=> Hydroquinone + Fumarate (R02164, EC 1.3.5.1). Catalysed by succinate dehydrogenase flavoprotein subunit: EQG64_22295, EQG64_32435; succinate dehydrogenase iron-sulfur subunit: EQG64_22290, EQG64_32440; succinate dehydrogenase cytochrome b subunit: sdhC (EQG64_22305), EQG64_32430; succinate dehydrogenase membrane anchor subunit: EQG64_22300.
- Ubiquinone + NADH + H+ => Ubiquinol + NAD+. Ubiquinone + NADH + H+ + 4 H+ <=> Ubiquinol + NAD+ + 4 H+ (R11945, EC 7.1.1.2). Catalysed by NADH-quinone oxidoreductase subunit A: EQG64_20975, EQG64_21190; NADH-quinone oxidoreductase subunit B: EQG64_20980, EQG64_21195; NADH-quinone oxidoreductase subunit C: EQG64_20985; NADH-quinone oxidoreductase subunit D: EQG64_14725, EQG64_20990; NADH-quinone oxidoreductase subunit E: nuoE (EQG64_20995); NADH-quinone oxidoreductase subunit F: nuoF (EQG64_21000); NADH-quinone oxidoreductase subunit H: nuoH (EQG64_21010), EQG64_21205; NADH-quinone oxidoreductase subunit I: nuoI (EQG64_21015), EQG64_21210; NADH-quinone oxidoreductase subunit J: EQG64_21215; NADH-quinone oxidoreductase subunit K: nuoK (EQG64_21025), nuoK (EQG64_21220); NADH-quinone oxidoreductase subunit L: nuoL (EQG64_21030); NADH-quinone oxidoreductase subunit M: EQG64_21035; NADH-quinone oxidoreductase subunit N: EQG64_21235.

## Other genes on the map
- EQG64_02870: NAD(P)/FAD-dependent oxidoreductase [K03885; EC 1.6.5.9]
- EQG64_12590: NAD(P)/FAD-dependent oxidoreductase [K03885; EC 1.6.5.9]
- EQG64_18595: NAD(P)/FAD-dependent oxidoreductase [K03885; EC 1.6.5.9]
- EQG64_07510: Rieske 2Fe-2S domain-containing protein [K03890; EC 7.1.1.8]
- EQG64_07505: cytochrome bc complex cytochrome b subunit [K03891; EC 7.1.1.8]
- EQG64_06330: protoheme IX farnesyltransferase [K02257; EC 2.5.1.141]
- EQG64_07535: cytochrome c oxidase subunit 4 [K27109; EC 7.1.1.9]
- ctaD (EQG64_07540): cytochrome c oxidase subunit I [K02274; EC 7.1.1.9]
- ctaD (EQG64_33795): cytochrome c oxidase subunit I [K02274; EC 7.1.1.9]
- coxB (EQG64_07545): cytochrome c oxidase subunit II [K02275; EC 7.1.1.9]
- EQG64_17445: cytochrome ubiquinol oxidase subunit I [K00425; EC 7.1.1.7]
- EQG64_27175: cytochrome ubiquinol oxidase subunit I [K00425; EC 7.1.1.7]
- cydB (EQG64_17450): cytochrome d ubiquinol oxidase subunit II [K00426; EC 7.1.1.7]
- EQG64_24990: F0F1 ATP synthase subunit alpha [K02111; EC 7.1.2.2, 7.2.2.1]
- atpD (EQG64_25000): F0F1 ATP synthase subunit beta [K02112; EC 7.1.2.2, 7.2.2.1]
- EQG64_24995: F0F1 ATP synthase subunit gamma [K02115]
- EQG64_24985: F0F1 ATP synthase subunit delta [K02113]
- EQG64_25005: F0F1 ATP synthase subunit epsilon [K02114]
- atpB (EQG64_24970): F0F1 ATP synthase subunit A [K02108]
- EQG64_24980: F0F1 ATP synthase subunit B [K02109]
- atpE (EQG64_24975): ATP synthase F0 subunit C [K02110]
- EQG64_14825: inorganic diphosphatase [K01507; EC 3.6.1.1]
- ppk1 (EQG64_18755): polyphosphate kinase 1 [K00937; EC 2.7.4.1]
- ppk2 (EQG64_05170): polyphosphate kinase 2 [K22468; EC 2.7.4.34]

## Modules complete in this genome
- Succinate dehydrogenase, prokaryotes (M00149)
- F-type ATPase, prokaryotes and chloroplasts (M00157)
